GCA_029023785.1 (dienerlab/2026_strain_course): S-adenosyl-L-methionine cycle II
Organism: an organism or community that the file does not name
4 reactions and 1 gene.

1. 5-Methyltetrahydropteroyltri-L-glutamate:L-homocysteine S-methyltransferase (rxn03052_c0), EC 2.1.1.14
   Homocysteine + 5-Methyltetrahydropteroyltri-L-glutamate → L-Methionine + Tetrahydropteroyltri-L-glutamate  (cytosol)
   KEGG R04405; MetaNetX MNXR101555

2. ATP:L-methionine S-adenosyltransferase (rxn00126_c0), EC 2.5.1.6
   H2O + ATP + L-Methionine → PPi + Phosphate + H+ + S-Adenosyl-L-methionine  (cytosol)
   Genes: CP118955_1_2214
   KEGG R00177; MetaNetX MNXR101407

3. 5-methyltetrahydropteroyltri-L-glutamate:L-selenohomocysteine Se-methyltransferase (rxn16206_c0), EC 2.1.1.14
   5-Methyltetrahydropteroyltri-L-glutamate + Selenohomocysteine ⇌ Tetrahydropteroyltri-L-glutamate + Selenomethionine  (cytosol)

4. ATP:L-selenomethione S-adenosyltransferase (rxn03264_c0), EC 2.5.1.6
   H2O + ATP + Selenomethionine → PPi + Phosphate + H+ + Se-Adenosylselenomethionine  (cytosol)
   Genes: CP118955_1_2214
   KEGG R04771; MetaNetX MNXR104321